One subsystem of Path2Models BMID000000142333, a genome-scale metabolic model of Lactobacillus delbrueckii subsp. bulgaricus (strain 2038): 4 reactions and 4 genes.
The model assigns no subsystems; reactions are grouped by the KEGG pathway of their KEGG reaction, so a group may be only a fragment of its pathway. Arrows are two-way because the pipeline did not curate directions.

1. Acetyl-CoA:acetyl-CoA C-acetyltransferase, EC 2.3.1.16, 2.3.1.9
   CoA + acetoacetyl-CoA(4-) <=> 2 acetyl-CoA(4-)  (intracellular)
   Genes: LBU_0748
   KEGG R00238

2. L-Glutamate:ammonia ligase (ADP-forming), EC 6.3.1.2
   H(+) + L-glutamine zwitterion + ADP + phosphate <=> NH4(+) + ATP + L-glutamate  (intracellular)
   Genes: LBU_1261
   KEGG R00253

3. ATP:(R)-glycerate 3-phosphotransferase, EC 2.7.1.31
   H(+) + 3-phospho-D-glycerate + ADP <=> D-glycerate + ATP  (intracellular)
   Genes: LBU_0890
   KEGG R01514

4. 2-Phosphoglycolate phosphohydrolase, EC 3.1.3.18
   H2O + 2-phosphonatoglycolate(3-) <=> glycolate + phosphate  (intracellular)
   Genes: LBU_0988
   KEGG R01334

Genes: LBU_0748, LBU_1261, LBU_0890, LBU_0988

Subsystem: Glyoxylate and dicarboxylate metabolism